AGORA2 Sarcina nov ERR1022316: Glutamate metabolism
Organism: Sarcina nov ERR1022316
7 reactions and 14 genes.

1. 4-aminobutyrate transaminase (ABTAr), EC 2.6.1.19
   4-Aminobutanoate + 2-Oxoglutarate ⇌ L-glutamate + Succinic semialdehyde  (cytosol)
   Genes: ERR1022316.contigs.RAST.CDS.2974

2. Glutamine Synthetase (GLNS), EC 6.3.1.2
   ATP + L-glutamate + Ammonium → ADP + L-glutamine + H+ + phosphate  (cytosol)
   Genes: ERR1022316.contigs.RAST.CDS.1801 or ERR1022316.contigs.RAST.CDS.2612 or ERR1022316.contigs.RAST.CDS.2613

3. glutaminase (GLUN), EC 1.4.1.13, 1.4.7.1, 3.5.1.2, 3.5.1.38, 4.3.3.6, 6.3.4.2, 6.3.5.2, 6.3.5.4, 6.3.5.5
   L-glutamine + H2O → L-glutamate + Ammonium  (cytosol)
   Genes: ERR1022316.contigs.RAST.CDS.2168 or ERR1022316.contigs.RAST.CDS.1369

4. glutamate dehydrogenase (NADP) (GLUDy), EC 1.4.1.4
   L-glutamate + H2O + NADP+ ⇌ 2-Oxoglutarate + H+ + NADPH + Ammonium  (cytosol)
   Genes: ERR1022316.contigs.RAST.CDS.1744

5. D-alanine transaminase (ALATA_D), EC 2.6.1.21
   2-Oxoglutarate + D-alanine ⇌ D-Glutamate + Pyruvate  (cytosol)
   Genes: ERR1022316.contigs.RAST.CDS.933

6. glutamate racemase (GLUR), EC 5.1.1.3
   D-Glutamate ⇌ L-glutamate  (cytosol)
   Genes: ERR1022316.contigs.RAST.CDS.836

7. L-Glutamate:NADP+ oxidoreductase (transaminating) (GLUOX), EC 1.4.1.13
   2 L-glutamate + NADP+ ⇌ 2-Oxoglutarate + L-glutamine + H+ + NADPH  (cytosol)
   Genes: (ERR1022316.contigs.RAST.CDS.643 or ERR1022316.contigs.RAST.CDS.2272) and (ERR1022316.contigs.RAST.CDS.642 or ERR1022316.contigs.RAST.CDS.944 or ERR1022316.contigs.RAST.CDS.2574)

Genes: ERR1022316.contigs.RAST.CDS.2974, ERR1022316.contigs.RAST.CDS.933, ERR1022316.contigs.RAST.CDS.1801, ERR1022316.contigs.RAST.CDS.2612, ERR1022316.contigs.RAST.CDS.2613, ERR1022316.contigs.RAST.CDS.1744, ERR1022316.contigs.RAST.CDS.2168, ERR1022316.contigs.RAST.CDS.1369, ERR1022316.contigs.RAST.CDS.643, ERR1022316.contigs.RAST.CDS.2272, ERR1022316.contigs.RAST.CDS.642, ERR1022316.contigs.RAST.CDS.944, ERR1022316.contigs.RAST.CDS.2574, ERR1022316.contigs.RAST.CDS.836